Pathway: Atrazine degradation - Streptomyces sp. HP-A2021
KEGG pathway sthp00791
Organism: Streptomyces sp. HP-A2021 (Prokaryotes > Bacteria > Actinomycetota > Streptomyces)
Genes are placed on KEGG's reference pathway by orthology. The organism may not use every step.
Only part of this genome's gene assignments is listed here.
Class: Metabolism > Xenobiotics biodegradation and metabolism

Reactions:
Urea => CO2. Urea + H2O <=> CO2 + 2 Ammonia (R00131, EC 3.5.1.5). Catalysed by urease subunit gamma/beta: ureA (MQE23_13625).
Urea => HCO3-. Urea + 2 H2O <=> HCO3- + 2 Ammonia (R13420, EC 3.5.1.5). Catalysed by urease subunit gamma/beta: ureA.
